Cysteine Metabolism in Escherichia coli (genome 562.50567)
Subsystem of BiGGr 562_50567, a genome-scale metabolic model of Escherichia coli (genome 562.50567). It holds 12 reactions and 20 genes.
The model file names no subsystems; reactions are grouped by the subsystem or pathway that their identifiers have in BiGG, VMH, KEGG or MetaCyc, so a group may be only a fragment of its pathway.

- ATP(4-) + GTP(4-) + H2O + sulfate → 5'-adenylyl sulfate(2-) + GDP(3-) + phosphate + diphosphate(3-) in the cytosol. Sulfate adenyltransferase (EC 2.7.7.4), encoded by DKLOCOCN_01380 and DKLOCOCN_01381.
- 5'-adenylyl sulfate(2-) + ATP(4-) → ADP(3-) + hydron + 3'-phosphonato-5'-adenylyl sulfate(4-) in the cytosol. adenylyl-sulfate kinase (EC 2.7.1.25), encoded by DKLOCOCN_01382.
- 5 hydron + 3 NADPH(4-) + sulfite → 3 H2O + hydrogen sulfide + 3 NADP(3-) in the cytosol. sulfite reductase (NADPH2) (EC 1.8.1.2), encoded by DKLOCOCN_01375 and DKLOCOCN_01376.
- O-acetyl-L-serine + hydrogen sulfide → acetate + L-cysteine zwitterion + hydron in the cytosol. cysteine synthase (EC 2.5.1.47, 2.5.1.65), encoded by DKLOCOCN_01775 or DKLOCOCN_01781.
- L-cysteine zwitterion + H2O → hydrogen sulfide + ammonium + pyruvate in the cytosol. Cysteine Desulfhydrase (EC 4.4.1.1, 4.4.1.28, 4.4.1.8), encoded by DKLOCOCN_01036 or DKLOCOCN_05226.
- 2-oxoglutarate(2-) + L-cysteine zwitterion → L-glutamate(1-) + 3-mercaptopyruvate in the cytosol. cysteine transaminase irreversible (EC 2.6.1.1, 2.6.1.3), encoded by DKLOCOCN_03351.
- hydrogen cyanide + 3-mercaptopyruvate → hydron + pyruvate + thiocyanate in the cytosol. 3-mercaptopyruvate sulfurtransferase (EC 2.8.1.2), encoded by DKLOCOCN_01640.
- 3-sulfinato-L-alaninate(2-) + 2 hydron → L-alanine + sulfur dioxide in the cytosol. L-cysteine sulfinic acid desulfurase (EC 4.1.1.12, 4.4.1.1), encoded by DKLOCOCN_01327 or DKLOCOCN_02615.
- acetyl-CoA(4-) + L-serine ⇌ O-acetyl-L-serine + coenzyme A(4-) in the cytosol. serine O-acetyltransferase (EC 2.3.1.30), encoded by DKLOCOCN_00416.
- H2O + adenosine 3',5'-bismonophosphate(4-) → adenosine 5'-monophosphate(2-) + phosphate in the cytosol. 3',5'-bisphosphate nucleotidase (EC 3.1.3.7, 3.1.3.97), encoded by DKLOCOCN_04586.
- L-cysteinylglycine zwitterion + H2O → L-cysteine zwitterion + glycine in the cytosol. alanyl aminopeptidase (cys-gly) (EC 3.4.11.1, 3.4.11.2, 3.4.11.23), encoded by DKLOCOCN_03347 or DKLOCOCN_04545 or DKLOCOCN_01638 or DKLOCOCN_04113.
- D-cysteine zwitterion + H2O → hydrogen sulfide + ammonium + pyruvate in the cytosol. D-cysteine desulfhydrase (EC 4.4.1.15), encoded by DKLOCOCN_02387.

Genes: DKLOCOCN_01036, DKLOCOCN_05226, DKLOCOCN_01380, DKLOCOCN_01381, DKLOCOCN_00416, DKLOCOCN_01775, DKLOCOCN_01781, DKLOCOCN_04586, DKLOCOCN_01375, DKLOCOCN_01376, DKLOCOCN_01382, DKLOCOCN_01640, DKLOCOCN_03347, DKLOCOCN_04545, DKLOCOCN_01638, DKLOCOCN_04113, DKLOCOCN_01327, DKLOCOCN_02615, DKLOCOCN_02387, DKLOCOCN_03351